One subsystem of AGORA2 Escherichia coli P0305260 15, a genome-scale metabolic model of Escherichia coli P0305260 15, version 2.01: 13 reactions and 13 genes.

1. adenylsuccinate lyase, EC 4.3.2.2
   N6-(1,2-Dicarboxyethyl)-AMP <=> AMP + Fumarate  (cytosol)
   Genes: ECP030526015_RS06285

2. adenylosuccinate lyase, EC 4.3.2.2
   (S)-2-[5-Amino-1-(5-phospho-D-ribosyl)imidazole-4-carboxamido]succinate <=> 5-Amino-1-(5-Phospho-D-ribosyl)imidazole-4-carboxamide + Fumarate  (cytosol)
   Genes: ECP030526015_RS06285

3. Phosphoribosylaminoimidazolecarboxamide Formyltransferase, EC 2.1.2.3
   10-Formyltetrahydrofolate + 5-Amino-1-(5-Phospho-D-ribosyl)imidazole-4-carboxamide <=> 5-Formamido-1-(5-phospho-D-ribosyl)imidazole-4-carboxamide + 5,6,7,8-Tetrahydrofolate  (cytosol)
   Genes: 1116088.3.3524_12.peg

4. IMP Cyclohydrolase, EC 2.1.2.3, 3.5.4.10
   Water + IMP <=> 5-Formamido-1-(5-phospho-D-ribosyl)imidazole-4-carboxamide  (cytosol)
   Genes: 1116088.3.3524_12.peg

5. Glutamine Phosphoribosyldiphosphate Amidotransferase, EC 2.4.2.14
   L-glutamine + Water + 5-Phospho-alpha-D-ribose 1-diphosphate => L-glutamate + Diphosphate + 5-Phospho-beta-D-ribosylamine  (cytosol)
   Genes: 1116088.3.2456.peg

6. phosphoribosylglycinamide synthetase, EC 6.3.4.13
   ATP + Glycine + 5-Phospho-beta-D-ribosylamine => ADP + N1-(5-Phospho-D-ribosyl)glycinamide + proton + hydrogenphosphate  (cytosol)
   Genes: 1116088.3.3525.peg

7. phosphoribosylglycinamide formyltransferase, irreversible, EC 2.1.2.2
   10-Formyltetrahydrofolate + N1-(5-Phospho-D-ribosyl)glycinamide => N2-Formyl-N1-(5-phospho-D-ribosyl)glycinamide + proton + 5,6,7,8-Tetrahydrofolate  (cytosol)
   Genes: 1116088.3.1943_4.peg or 1116088.3.2638_3.peg

8. Phosphoribosylformylglycinamidine Synthase, EC 6.3.5.3
   ATP + N2-Formyl-N1-(5-phospho-D-ribosyl)glycinamide + L-glutamine + Water => ADP + 2-(Formamido)-N1-(5-phospho-D-ribosyl)acetamidine + L-glutamate + proton + hydrogenphosphate  (cytosol)
   Genes: 1116088.3.2703_5_6.peg or 1116088.3.2703_5_6.peg

9. phosphoribosylaminoimidazole synthase, EC 6.3.3.1
   ATP + 2-(Formamido)-N1-(5-phospho-D-ribosyl)acetamidine => ADP + 5-amino-1-(5-phospho-D-ribosyl)imidazole + 2 proton + hydrogenphosphate  (cytosol)
   Genes: 1116088.3.2637_8.peg

10. Phosphoribosylaminoimidazole carboxylase, EC 4.1.1.21
   5-amino-1-(5-phospho-D-ribosyl)imidazole + ATP + Bicarbonate => 5-amino-1-(5-phospho-D-ribosyl)imidazole-4-carboxylate + ADP + proton + hydrogenphosphate  (cytosol)
   Genes: 1116088.3.611_9.peg or 1116088.3.612_22.peg

11. phosphoribosylaminoimidazolesuccinocarboxamide synthase, EC 6.3.2.6
   5-amino-1-(5-phospho-D-ribosyl)imidazole-4-carboxylate + L-aspartate + ATP => (S)-2-[5-Amino-1-(5-phospho-D-ribosyl)imidazole-4-carboxamido]succinate + ADP + proton + hydrogenphosphate  (cytosol)
   Genes: 1116088.3.2609_10.peg

12. GAR transformylase-T, EC 2.1.2.-
   ATP + Formate + N1-(5-Phospho-D-ribosyl)glycinamide => ADP + N2-Formyl-N1-(5-phospho-D-ribosyl)glycinamide + proton + hydrogenphosphate  (cytosol)
   Genes: ECP030526015_RS10045

13. Insosine Kinase, EC 2.7.1.73
   ATP + Inosine => ADP + proton + IMP  (cytosol)
   Genes: ECP030526015_RS02905

Genes: ECP030526015_RS06285, 1116088.3.3524_12.peg, 1116088.3.611_9.peg, 1116088.3.612_22.peg, 1116088.3.1943_4.peg, 1116088.3.2638_3.peg, ECP030526015_RS10045, 1116088.3.2456.peg, ECP030526015_RS02905, 1116088.3.3525.peg, 1116088.3.2637_8.peg, 1116088.3.2609_10.peg, 1116088.3.2703_5_6.peg

Subsystem: Purine synthesis